One subsystem of EMBL GEMs Marmoricola scoriae DSM 22127, a genome-scale metabolic model of Marmoricola scoriae DSM 22127: 7 reactions and 10 genes.
The model file names no subsystems; reactions are grouped by the subsystem or pathway that their identifiers have in BiGG, VMH, KEGG or MetaCyc, so a group may be only a fragment of its pathway.

- 4-Hydroxybenzoate + H+ + NADPH + O2 → H2O + NADP+ + 3,4-Dihydroxybenzoate in the cytosol. 4 hydroxybenzoate NADPHoxygen oxidoreductase  3 hydroxylating (EC 1.14.13.33), encoded by WP_091733432.1.
- O2 + 3,4-Dihydroxybenzoate → 2 H+ + Cis,cis-Butadiene-1,2,4-tricarboxylate in the cytosol. Protocatechuate 3 4 dioxygenase (EC 1.13.11.3), encoded by WP_091726732.1 and WP_091726735.1.
- H+ + Cis,cis-Butadiene-1,2,4-tricarboxylate → 4-Carboxymuconolactone in the cytosol. MUCCY kt (EC 5.5.1.2), encoded by WP_091726737.1.
- H+ + 4-Carboxymuconolactone → CO2 + 5-Oxo-4,5-dihydrofuran-2-acetate in the cytosol. 4CMLCL kt (EC 4.1.1.44), encoded by WP_091726740.1.
- H2O + 5-Oxo-4,5-dihydrofuran-2-acetate → H+ + 3-Oxoadipate in the cytosol. 3-oxoadipate enol-lactone hydrolase (EC 3.1.1.24), encoded by WP_091729064.1 or WP_091729273.1.
- Succinyl-CoA + 3-Oxoadipate → 3-Oxoadipyl-CoA + Succinate in the cytosol. 3-oxoadipate CoA-transferase (EC 2.8.3.6), encoded by WP_091726746.1 and WP_091733434.1.
- 3-Dehydroshikimate → H2O + 3,4-Dihydroxybenzoate in the cytosol. Dehydroshikimate dehydratase (EC 4.2.1.118), encoded by WP_091729955.1.

Genes: WP_091726746.1, WP_091733434.1, WP_091726740.1, WP_091733432.1, WP_091729955.1, WP_091726737.1, WP_091729064.1, WP_091729273.1, WP_091726732.1, WP_091726735.1

Subsystem: Aromatic Compounds Degradation, B Ketoadipate pathway